A KEGG organism pathway
Organism: Advenella kashmirensis (Prokaryotes > Bacteria > Betaproteobacteria > Advenella)
Genes are placed on KEGG's reference pathway by orthology. The organism may not use every step.

## Reactions
- Sulfate => Adenylyl sulfate. ATP + Sulfate <=> Diphosphate + Adenylyl sulfate (R00529, EC 2.7.7.4). Catalysed by sulfate adenylyltransferase subunit 1: TKWG_15270; sulfate adenylyltransferase subunit 2: TKWG_15275.
- Sulfite => Hydrogen sulfide. Hydrogen sulfide + 3 NADP+ + 3 H2O <=> Sulfite + 3 NADPH + 3 H+ (R00858, EC 1.8.1.2). Catalysed by sulfite reductase (NADPH) flavoprotein alpha-component: TKWG_06095; sulfite reductase (NADPH) hemoprotein beta-component: TKWG_06105.
- Thiosulfate => Tetrathionate. 2 Thiosulfate + 2 Ferricytochrome c <=> Tetrathionate + 2 Ferrocytochrome c (R00029, EC 1.8.2.2). Catalysed by thiosulfate dehydrogenase: TKWG_12775.
- Thiosulfate => Sulfate. Thiosulfate + 5 H2O + 8 Ferricytochrome c <=> 2 Sulfate + 8 Ferrocytochrome c + 10 H+ (R10151). Catalysed by L-cysteine S-thiosulfotransferase: TKWG_08980; L-cysteine S-thiosulfotransferase: TKWG_08985; S-sulfosulfanyl-L-cysteine sulfohydrolase: TKWG_08995, TKWG_14010; sulfane dehydrogenase subunit SoxC: TKWG_00585, TKWG_08960, TKWG_22140; sulfur-oxidizing protein SoxY: TKWG_08970; sulfur-oxidizing protein SoxZ: TKWG_08975; S-disulfanyl-L-cysteine oxidoreductase SoxD: TKWG_00580, TKWG_08965, TKWG_22135.
- Hydrogen sulfide => Sulfur. Hydrogen sulfide + 2 Ferricytochrome c <=> Sulfur + 2 Ferrocytochrome c + 2 H+ (R09499, EC 1.8.2.3). Catalysed by cytochrome subunit of sulfide dehydrogenase: TKWG_08945, TKWG_22640.
- Hydrogen sulfide => L-Cysteine. O-Acetyl-L-serine + Hydrogen sulfide <=> L-Cysteine + Acetate (R00897, EC 2.5.1.47). Catalysed by cysteine synthase: TKWG_14100.

Name of this pathway: Sulfur cycle - Advenella kashmirensis
KEGG pathway aka01320
Class: Pathway map

## Modules complete in this genome
- Cysteine biosynthesis, serine => cysteine (M00021)
- Sulfur oxidation, SOX system, thiosulfate => sulfate (M00595)
